GCF_040093915.1 (pascalaldo/bigg_models_data): Stickland Reaction
Organism: an organism or community that the file does not name
3 reactions and 3 genes.
The model file names no subsystems; reactions are grouped by the subsystem or pathway that their identifiers have in BiGG, VMH, KEGG or MetaCyc, so a group may be only a fragment of its pathway.

1. D-alanine transaminase (ALATA_D), EC 2.6.1.21
   2-Oxoglutarate + D-Alanine <-> D-Glutamate + Pyruvate  (cytosol)
   Genes: CLOINNGCF_040093915_17820 or CLOINNGCF_040093915_17895

2. OIVD2E
   (S)-3-Methyl-2-oxopentanoate + CoA + 4 H+ + NAD+ -> CO2 + 2-methylbutanoyl-CoA + NADH  (cytosol)

3. SR5
   Glycine betaine + Phosphate + Reduced thioredoxin + H+ -> Acetyl phosphate + H2O + Trimethylamine + Oxidized thioredoxin  (cytosol)
   Genes: CLOINNGCF_040093915_19035